model_modified (SysBioChalmers/EnzymeConstrained_humanModels): Fatty acid biosynthesis (unsaturated)
Organism: Homo sapiens
28 reactions and 15 genes.

1. HMR_2305, EC 2.3.1.199
   H+ + malonyl-CoA + oleoyl-CoA -> 3-oxo-11-cis-eicosenoyl-CoA + CO2 + CoA  (cytosol)
   Genes: ELOVL5 or ELOVL1 or ELOVL4 or ELOVL3 or ELOVL7 or ELOVL6 or ELOVL2
   Evidence: PMID 10970790

2. HMR_2307, EC 1.1.1.330
   3-oxo-11-cis-eicosenoyl-CoA + H+ + NADPH -> 3(S)-hydroxy-11-cis-eicosenoyl-CoA + NADP+  (cytosol)
   Genes: HSD17B12
   Evidence: PMID 10970790

3. HMR_2309, EC 4.2.1.134
   3(S)-hydroxy-11-cis-eicosenoyl-CoA -> H2O + trans,cis-2,11-eicosadienoyl-CoA  (cytosol)
   Genes: HACD3 or HIGD2A or HACD1 or HACD4 or HACD2
   Evidence: PMID 10970790

4. HMR_2311, EC 1.3.1.93
   H+ + NADPH + trans,cis-2,11-eicosadienoyl-CoA -> (11Z)-eicosenoyl-CoA + NADP+  (cytosol)
   Genes: TECR or TECRL
   Evidence: PMID 10970790

5. HMR_2315, EC 2.3.1.199
   (11Z)-eicosenoyl-CoA + H+ + malonyl-CoA -> 3-oxo-13cis-docosenoyl-CoA + CO2 + CoA  (cytosol)
   Genes: ELOVL5 or ELOVL1 or ELOVL4 or ELOVL3 or ELOVL7 or ELOVL6 or ELOVL2
   Evidence: PMID 10970790

6. HMR_2317, EC 1.1.1.330
   3-oxo-13cis-docosenoyl-CoA + H+ + NADPH -> 3(S)-hydroxy-13-cis-docosenoyl-CoA + NADP+  (cytosol)
   Genes: HSD17B12
   Evidence: PMID 10970790

7. HMR_2319, EC 4.2.1.134
   3(S)-hydroxy-13-cis-docosenoyl-CoA -> H2O + trans,cis-2,13-docosadienoyl-CoA  (cytosol)
   Genes: HACD3 or HIGD2A or HACD1 or HACD4 or HACD2
   Evidence: PMID 10970790

8. HMR_2321, EC 1.3.1.93
   H+ + NADPH + trans,cis-2,13-docosadienoyl-CoA -> (13Z)-docosenoyl-CoA + NADP+  (cytosol)
   Genes: TECR or TECRL
   Evidence: PMID 10970790

9. HMR_2324, EC 2.3.1.199
   (13Z)-docosenoyl-CoA + H+ + malonyl-CoA -> 3-oxo-cis-15-tetracosaenoyl-CoA + CO2 + CoA  (cytosol)
   Genes: ELOVL5 or ELOVL1 or ELOVL4 or ELOVL3 or ELOVL7 or ELOVL6 or ELOVL2
   Evidence: PMID 10970790

10. HMR_2326, EC 1.1.1.330
   3-oxo-cis-15-tetracosaenoyl-CoA + H+ + NADPH -> 3(S)-hydroxy-cis-15-tetracosaenoyl-CoA + NADP+  (cytosol)
   Genes: HSD17B12
   Evidence: PMID 10970790

11. HMR_2328, EC 4.2.1.134
   3(S)-hydroxy-cis-15-tetracosaenoyl-CoA -> H2O + trans,cis-2,15-tetracosadienoyl-CoA  (cytosol)
   Genes: HACD3 or HIGD2A or HACD1 or HACD4 or HACD2
   Evidence: PMID 10970790

12. HMR_2330, EC 1.3.1.93
   H+ + NADPH + trans,cis-2,15-tetracosadienoyl-CoA -> (15Z)-tetracosenoyl-CoA + NADP+  (cytosol)
   Genes: TECR or TECRL
   Evidence: PMID 10970790

13. Very-Long-Chain 3-Oxoacyl Coenzyme A Synthase (HMR_2332), EC 2.3.1.199
   (15Z)-tetracosenoyl-CoA + H+ + malonyl-CoA -> 3-oxo-hexacosenoyl-CoA + CO2 + CoA  (cytosol)
   Genes: ELOVL5 or ELOVL1 or ELOVL4 or ELOVL3 or ELOVL7 or ELOVL6 or ELOVL2
   Evidence: PMID 10970790

14. Very-Long-Chain 3-Oxoacyl Coenzyme A Reductase (HMR_2334), EC 1.1.1.330
   3-oxo-hexacosenoyl-CoA + H+ + NADPH -> 3(S)-hydroxy-hexacosenoyl-CoA + NADP+  (cytosol)
   Genes: HSD17B12
   Evidence: PMID 10970790

15. Very-Long-Chain (3R)-3-Hydroxyacyl Coenzyme A Dehydratase (HMR_2336), EC 4.2.1.134
   3(S)-hydroxy-hexacosenoyl-CoA -> H2O + trans,cis-2,17-hexacosadienoyl-CoA  (cytosol)
   Genes: HACD3 or HIGD2A or HACD1 or HACD4 or HACD2
   Evidence: PMID 10970790

16. Very-Long-Chain Enoyl Coenzyme A Reductase (HMR_2338), EC 1.3.1.93
   H+ + NADPH + trans,cis-2,17-hexacosadienoyl-CoA -> hexacosenoyl-CoA + NADP+  (cytosol)
   Genes: TECR or TECRL
   Evidence: PMID 10970790

17. Very-Long-Chain 3-Oxoacyl Coenzyme A Synthase (HMR_2342), EC 2.3.1.199
   cis-vaccenoyl-CoA + H+ + malonyl-CoA -> 3-oxo-13-cis-eicosenoyl-CoA + CO2 + CoA  (cytosol)
   Genes: ELOVL5 or ELOVL1 or ELOVL4 or ELOVL3 or ELOVL7 or ELOVL6 or ELOVL2
   Evidence: PMID 10970790

18. Very-Long-Chain 3-Oxoacyl Coenzyme A Reductase (HMR_2343), EC 1.1.1.330
   3-oxo-13-cis-eicosenoyl-CoA + H+ + NADPH -> 3(S)-hydroxy-13-cis-eicosenoyl-CoA + NADP+  (cytosol)
   Genes: HSD17B12
   Evidence: PMID 10970790

19. Very-Long-Chain (3R)-3-Hydroxyacyl Coenzyme A Dehydratase (HMR_2344), EC 4.2.1.134
   3(S)-hydroxy-13-cis-eicosenoyl-CoA -> H2O + trans,cis-2,13-eicosadienoyl-CoA  (cytosol)
   Genes: HACD3 or HIGD2A or HACD1 or HACD4 or HACD2
   Evidence: PMID 10970790

20. Very-Long-Chain Enoyl Coenzyme A Reductase (HMR_2345), EC 1.3.1.93
   H+ + NADPH + trans,cis-2,13-eicosadienoyl-CoA -> (13Z)-eicosenoyl-CoA + NADP+  (cytosol)
   Genes: TECR or TECRL
   Evidence: PMID 10970790

21. Very-Long-Chain 3-Oxoacyl Coenzyme A Synthase (HMR_2347), EC 2.3.1.199
   (7Z)-octadecenoyl-CoA + H+ + malonyl-CoA -> 3-oxo-9-cis-eicosenoyl-CoA + CO2 + CoA  (cytosol)
   Genes: ELOVL5 or ELOVL1 or ELOVL4 or ELOVL3 or ELOVL7 or ELOVL6 or ELOVL2
   Evidence: PMID 10970790

22. Very-Long-Chain 3-Oxoacyl Coenzyme A Reductase (HMR_2348), EC 1.1.1.330
   3-oxo-9-cis-eicosenoyl-CoA + H+ + NADPH -> 3(S)-hydroxy-9-cis-eicosenoyl-CoA + NADP+  (cytosol)
   Genes: HSD17B12
   Evidence: PMID 10970790

23. Very-Long-Chain (3R)-3-Hydroxyacyl Coenzyme A Dehydratase (HMR_2349), EC 4.2.1.134
   3(S)-hydroxy-9-cis-eicosenoyl-CoA -> H2O + trans,cis-2,9-eicosadienoyl-CoA  (cytosol)
   Genes: HACD3 or HIGD2A or HACD1 or HACD4 or HACD2
   Evidence: PMID 10970790

24. Very-Long-Chain Enoyl Coenzyme A Reductase (HMR_2350), EC 1.3.1.93
   H+ + NADPH + trans,cis-2,9-eicosadienoyl-CoA -> 9-eicosenoyl-CoA + NADP+  (cytosol)
   Genes: TECR or TECRL
   Evidence: PMID 10970790

25. Very-Long-Chain 3-Oxoacyl Coenzyme A Synthase (HMR_2353), EC 2.3.1.199
   9-eicosenoyl-CoA + H+ + malonyl-CoA -> 3-oxo-11cis-docosenoyl-CoA + CO2 + CoA  (cytosol)
   Genes: ELOVL5 or ELOVL1 or ELOVL4 or ELOVL3 or ELOVL7 or ELOVL6 or ELOVL2
   Evidence: PMID 10970790

26. Very-Long-Chain 3-Oxoacyl Coenzyme A Reductase (HMR_2354), EC 1.1.1.330
   3-oxo-11cis-docosenoyl-CoA + H+ + NADPH -> 3(S)-hydroxy-11-cis-docosenoyl-CoA + NADP+  (cytosol)
   Genes: HSD17B12
   Evidence: PMID 10970790

27. Very-Long-Chain (3R)-3-Hydroxyacyl Coenzyme A Dehydratase (HMR_2355), EC 4.2.1.134
   3(S)-hydroxy-11-cis-docosenoyl-CoA -> H2O + trans,cis-2,11-docosadienoyl-CoA  (cytosol)
   Genes: HACD3 or HIGD2A or HACD1 or HACD4 or HACD2
   Evidence: PMID 10970790

28. Very-Long-Chain Enoyl Coenzyme A Reductase (HMR_2356), EC 1.3.1.93
   H+ + NADPH + trans,cis-2,11-docosadienoyl-CoA -> (11Z)-docosenoyl-CoA + NADP+  (cytosol)
   Genes: TECR or TECRL
   Evidence: PMID 10970790